Phenylalanine, tyrosine and tryptophan biosynthesis in an organism or community that the file does not name
Subsystem of ptrich_4.1 (samseaver/Biochem_Informed_Mechanistic_Gradient_Opt), a genome-scale metabolic model of an organism or community that the file does not name. It holds 25 reactions and 38 genes.
The model file names no subsystems; reactions are grouped by the subsystem or pathway that their identifiers have in BiGG, VMH, KEGG or MetaCyc, so a group may be only a fragment of its pathway.

- H+ + Prephenate -> H2O + CO2 + Phenylpyruvate in the stroma. Prephenate hydro-lyase (decarboxylating) (EC 4.2.1.51, 4.2.1.91), encoded by Potri.009G148800 or Potri.004G188100 or Potri.008G195500 or Potri.011G004700 or Potri.004G013400.
- 5-O--1-Carboxyvinyl-3-phosphoshikimate -> Phosphate + Chorismate in the stroma. 5-O-(1-Carboxyvinyl)-3-phosphoshikimate phosphate-lyase (EC 4.2.3.5), encoded by Potri.008G040700 or Potri.010G221600.
- Chorismate -> Prephenate in the stroma. Chorismate pyruvatemutase (EC 5.4.99.5), encoded by Potri.010G162300 or Potri.017G088700.
- L-Glutamate + Prephenate -> 2-Oxoglutarate + Pretyrosine in the stroma. Aromatic amino acid transferase (EC 2.6.1.79), encoded by Potri.007G088426 or Potri.005G079200.
- 2-Oxoglutarate + Pretyrosine -> L-Glutamate + Prephenate in the stroma. Aromatic amino acid transferase (EC 2.6.1.79), no gene assigned.
- H+ + Pretyrosine -> H2O + CO2 + L-Phenylalanine in the stroma. L-Arogenate hydro-lyase (decarboxylating) (EC 4.2.1.51, 4.2.1.91), encoded by Potri.009G148800 or Potri.004G188100 or Potri.008G195500 or Potri.011G004700 or Potri.004G013400.
- NADP + Pretyrosine -> NADPH + CO2 + L-Tyrosine in the stroma. L-arogenate:NADP+ oxidoreductase (EC 1.3.1.78, 1.3.1.79), encoded by Potri.001G201100 or Potri.006G062600.
- L-Glutamine + Chorismate -> Pyruvate + L-Glutamate + H+ + Anthranilate in the stroma. ANS (EC 4.1.3.27), encoded by (Potri.009G044300 or Potri.001G250300 or Potri.010G190600) and (Potri.008G138800 or Potri.010G102200).
- Anthranilate + PRPP -> PPi + H+ + N-5-phosphoribosyl-anthranilate in the stroma. N-(5-Phospho-D-ribosyl)anthranilate:pyrophosphate (EC 2.4.2.18), no gene assigned.
- N-5-phosphoribosyl-anthranilate -> 1-(2-carboxyphenylamino)-1-deoxyribulose 5-phosphate in the stroma. IGPS:PRAI (indole-3-glycerol-phosphate synthetase/N-5'-phosphoribosylanthranilate isomerase complex) (EC 5.3.1.24), encoded by Potri.008G069500 or Potri.012G145600 or Potri.014G188400.
- H+ + 1-(2-carboxyphenylamino)-1-deoxyribulose 5-phosphate -> H2O + CO2 + Indoleglycerol phosphate in the stroma. 1-(2-Carboxyphenylamino)-1-deoxy-D-ribulose-5-phosphate (EC 4.1.1.48), encoded by Potri.014G169100.
- Indoleglycerol phosphate -> Glyceraldehyde3-phosphate + indol in the stroma. (1S,2R)-1-C-(indol-3-yl)glycerol 3-phosphate (EC 4.1.2.8, 4.2.1.20), encoded by Potri.002G045700 or Potri.005G217700.
- Glyceraldehyde3-phosphate + indol -> Indoleglycerol phosphate in the stroma. (1S,2R)-1-C-(indol-3-yl)glycerol 3-phosphate (EC 4.1.2.8, 4.2.1.20), no gene assigned.
- L-Serine + indol -> H2O + L-Tryptophan in the stroma. L-Serine hydro-lyase (adding indoleglycerol-phosphate) (EC 4.2.1.122, 4.2.1.20), encoded by Potri.011G136000 or Potri.001G420300.
- 1-(2-carboxyphenylamino)-1-deoxyribulose 5-phosphate -> N-5-phosphoribosyl-anthranilate in the stroma. IGPS:PRAI (indole-3-glycerol-phosphate synthetase/N-5'-phosphoribosylanthranilate isomerase complex) (EC 5.3.1.24), no gene assigned.
- H2O + Phosphoenolpyruvate + D-Erythrose4-phosphate -> Phosphate + DAHP in the stroma. Phosphoenolpyruvate:D-erythrose-4-phosphate (EC 2.5.1.54, 4.1.2.15), encoded by Potri.005G073300 or Potri.007G095701 or Potri.005G162800 or Potri.002G099200.
- DAHP -> Phosphate + 5-Dehydroquinate in the stroma. 2-Dehydro-3-deoxy-D-arabino-heptonate 7-phosphate phosphate-lyase (EC 4.2.3.4), encoded by Potri.005G110900.
- 5-Dehydroquinate -> H2O + 3-Dehydroshikimate in the stroma. 3-Dehydroquinate hydro-lyase (EC 4.2.1.10), encoded by Potri.013G029800 or Potri.010G019000.
- NADPH + H+ + 3-Dehydroshikimate -> NADP + Shikimate in the stroma. Shikimate:NADP+ 5-oxidoreductase (EC 1.1.1.25, 1.1.1.282), no gene assigned.
- ATP + Shikimate -> ADP + H+ + 3-phosphoshikimate in the stroma. ATP:shikimate 3-phosphotransferase (EC 2.7.1.71), encoded by Potri.005G084600 or Potri.002G061100 or Potri.007G081000.
- Phosphoenolpyruvate + 3-phosphoshikimate -> Phosphate + 5-O--1-Carboxyvinyl-3-phosphoshikimate in the stroma. Phosphoenolpyruvate:3-phosphoshikimate (EC 2.5.1.19), encoded by Potri.014G068300 or Potri.002G146400.
- Phosphate + 5-O--1-Carboxyvinyl-3-phosphoshikimate -> Phosphoenolpyruvate + 3-phosphoshikimate in the stroma. Phosphoenolpyruvate:3-phosphoshikimate (EC 2.5.1.19), no gene assigned.
- ADP + H+ + 3-phosphoshikimate -> ATP + Shikimate in the stroma. ATP:shikimate 3-phosphotransferase (EC 2.7.1.71), no gene assigned.
- NADP + Shikimate -> NADPH + H+ + 3-Dehydroshikimate in the stroma. Shikimate:NADP+ 5-oxidoreductase (EC 1.1.1.25, 1.1.1.282), encoded by Potri.013G029800 or Potri.010G019000.
- H2O + 3-Dehydroshikimate -> 5-Dehydroquinate in the stroma. 3-Dehydroquinate hydro-lyase (EC 4.2.1.10), no gene assigned.